SRR9205939.asm1 (Gibbons-Lab/2021_microbiome_course_data): Folate biosynthesis
Organism: an organism or community that the file does not name
7 reactions and 5 genes.
The model file names no subsystems; reactions are grouped by the subsystem or pathway that their identifiers have in BiGG, VMH, KEGG or MetaCyc, so a group may be only a fragment of its pathway.

1. DACL
   4-aminobenzoate-glutamate + H2O + H+ <=> 4-Aminobenzoate + D-Glutamate  (cytosol)

2. Dihydropteroate synthase (DHPS)
   2 Amino 4 hydroxy 6 hydroxymethyl 7 8 dihydropteridine + 4-Aminobenzoate => Dihydropteroate + H2O  (cytosol)
   Genes: k141_56_50
   MetaNetX MNXR142732

3. Dihydrofolate:NAD+ oxidoreductase (DHFOR), EC 1.5.1.3
   Folate + H+ + NADH => 7,8-Dihydrofolate + NAD+  (cytosol)
   Genes: k141_89_85
   KEGG R02235; MetaNetX MNXR97399

4. Dihydroneopterin aldolase (DHNPA_1)
   Dihydroneopterin => 2 Amino 4 hydroxy 6 hydroxymethyl 7 8 dihydropteridine + Glycolaldehyde  (cytosol)
   Genes: k141_3_77 or k141_89_12
   MetaNetX MNXR138235

5. PABB, EC 2.6.1.85
   Chorismate + Ammonium => 4-amino-4-deoxychorismate + H2O  (cytosol)
   Genes: k141_63_66
   KEGG R05552; MetaNetX MNXR102311

6. 5,6,7,8-Tetrahydrofolate:NAD+ oxidoreductase (THFOR1), EC 1.5.1.3
   Folate + 2 H+ + 2 NADH => 2 NAD+ + 5,6,7,8-Tetrahydrofolate  (cytosol)
   Genes: k141_89_85
   KEGG R00937; MetaNetX MNXR104809

7. 5,6,7,8-Tetrahydrofolate:NADP+ oxidoreductase (THFOR2), EC 1.5.1.3
   Folate + 2 H+ + 2 NADPH => 2 NADP+ + 5,6,7,8-Tetrahydrofolate  (cytosol)
   Genes: k141_89_85
   KEGG R00940; MetaNetX MNXR104810